Monobactam biosynthesis in Toxoplasma gondii ME49
Subsystem of Model Exported from COBRA Toolbox (BioSystemsUM/merlinv4_paper), a genome-scale metabolic model of Toxoplasma gondii ME49. It holds 5 reactions and 4 genes.

1. ATP:L-aspartate 4-phosphotransferase (R00480)
   ATP + L-Aspartate <=> ADP + 4-Phospho-L-aspartate  (unknownCompartment1)
   Genes: TGME49_227090
   Note: Included by getKEGGModelForOrganism (using HMMs)

2. ATP:sulfate adenylyltransferase (R00529)
   ATP + Sulfate <=> Diphosphate + Adenylyl sulfate  (unknownCompartment1)
   Genes: TGME49_282230
   Note: Included by getKEGGModelForOrganism (using HMMs)

3. 2,3,4,5-tetrahydrodipicolinate:NAD+ 4-oxidoreductase (R04198)
   H2O + NAD+ + 2,3,4,5-Tetrahydrodipicolinate <=> NADH + H+ + (2S,4S)-4-Hydroxy-2,3,4,5-tetrahydrodipicolinate  (unknownCompartment1)
   Genes: TGME49_243680
   Note: Included by getKEGGModelForOrganism (using HMMs)

4. 2,3,4,5-tetrahydrodipicolinate:NADP+ 4-oxidoreductase (R04199)
   H2O + NADP+ + 2,3,4,5-Tetrahydrodipicolinate <=> NADPH + H+ + (2S,4S)-4-Hydroxy-2,3,4,5-tetrahydrodipicolinate  (unknownCompartment1)
   Genes: TGME49_243680
   Note: Included by getKEGGModelForOrganism (using HMMs)

5. L-aspartate-4-semialdehyde hydro-lyase [adding pyruvate and cyclizing; (2S,4S)-4-hydroxy-2,3,4,5-tetrahydrodipicolinate-forming] (R10147)
   Pyruvate + L-Aspartate 4-semialdehyde <=> H2O + (2S,4S)-4-Hydroxy-2,3,4,5-tetrahydrodipicolinate  (unknownCompartment1)
   Genes: TGME49_242300
   Note: Included by getKEGGModelForOrganism (using HMMs)

Genes: TGME49_227090, TGME49_282230, TGME49_243680, TGME49_242300